# Phosphatidylcholine Biosynthesis PC(22:1(13Z)/16:0) (SMP0014827, PW015698)

Organism: Homo sapiens
Category: Metabolite Pathway / Metabolic

## Summary
Phosphatidylcholines (PC) are a class of phospholipids that incorporate a phosphocholine headgroup into a diacylglycerol backbone. They are the most abundant phospholipid in eukaryotic cell membranes and has both structural and signalling roles. In eukaryotes, there exist two phosphatidylcholine biosynthesis pathways: the Kennedy pathway and the methylation pathway. The Kennedy pathway begins with the direct phosphorylation of free choline into phosphocholine followed by conversion into CDP-choline and subsequently phosphatidylcholine. It is the major synthesis route in animals. The methylation pathway involves the 3 successive methylations of phosphatidylethanolamine to form phosphatidylcholine. The first reaction of the Kennedy pathway involves the cytosol-localized enzyme choline/ethanolamine kinase catalyzing the conversion of choline into phosphocholine. Second, choline-phosphate cytidylyltransferase, localized to the endoplasmic reticulum membrane, catalyzes the conversion of phosphocholine to CDP-choline. Last, choline/ethanolaminephosphotransferase catalyzes phosphatidylcholine biosynthesis from CDP-choline. It requires either magnesium or manganese ions as cofactors. A parallel Kennedy pathway forms phosphatidylethanolamine from ethanolamine - the only difference being a different enzyme, ethanolamine-phosphate cytidylyltransferase, catalyzing the second step. Phosphatidylethanolamine is also synthesized from phosphatidylserine in the mitochondrial membrane by phosphatidylserine decarboxylase. Phosphatidylethanolamine funnels into the methylation pathway in which phosphatidylethanolamine N-methyltransferase (PEMT) then catalyzes three sequential N-methylation steps to convert phosphatidylethanolamine to phosphatidylcholine. PEMT uses S-adenosyl-L-methionine as a methyl donor.

## Reactions and transport
1. PS(22:1(13Z)/16:0) => PE(22:1(13Z)/16:0) + Carbon dioxide; catalysed by Phosphatidylserine decarboxylase proenzyme (PISD)
2. PE(22:1(13Z)/16:0) + S-Adenosylmethionine => S-Adenosylhomocysteine + PE-NMe(22:1(13Z)/16:0); catalysed by Phosphatidylethanolamine N-methyltransferase (PEMT)
3. PE-NMe(22:1(13Z)/16:0) + S-Adenosylmethionine => PE-NMe2(22:1(13Z)/16:0) + S-Adenosylhomocysteine; catalysed by Phosphatidylethanolamine N-methyltransferase (PEMT); EC 2.1.1.71
4. PE-NMe2(22:1(13Z)/16:0) + S-Adenosylmethionine => S-Adenosylhomocysteine + PC(22:1(13Z)/16:0); catalysed by Phosphatidylethanolamine N-methyltransferase (PEMT); EC 2.1.1.71
5. Ethanolamine + Adenosine triphosphate => Adenosine diphosphate + Hydrogen Ion + O-Phosphoethanolamine; catalysed by Choline kinase alpha (CHKA); EC 2.7.1.82
6. Cytidine triphosphate + O-Phosphoethanolamine => CDP-Ethanolamine + Pyrophosphate; catalysed by Ethanolamine-phosphate cytidylyltransferase (PCYT2); EC 2.7.7.14
7. CDP-Ethanolamine + DG(22:1(13Z)/16:0/0:0) => Cytidine monophosphate + PE(22:1(13Z)/16:0); catalysed by Choline/ethanolaminephosphotransferase 1 (CEPT1)
8. Choline + Adenosine triphosphate => Adenosine diphosphate + Phosphorylcholine; catalysed by Choline kinase alpha (CHKA)
9. Cytidine triphosphate + Phosphorylcholine => CDP-Choline + Pyrophosphate; catalysed by Choline-phosphate cytidylyltransferase A (PCYT1A); EC 2.7.7.15
10. DG(22:1(13Z)/16:0/0:0) + CDP-Choline => Cytidine monophosphate + PC(22:1(13Z)/16:0) + Hydrogen Ion; catalysed by Choline/ethanolaminephosphotransferase 1 (CEPT1)

## Proteins
Phosphatidylethanolamine N-methyltransferase (PEMT, Q9UBM1); Phosphatidylserine decarboxylase proenzyme (PISD, Q9UG56); Ethanolamine-phosphate cytidylyltransferase (PCYT2, Q99447); Choline/ethanolaminephosphotransferase 1 (CEPT1, Q9Y6K0); Choline kinase alpha (CHKA, P35790); Choline-phosphate cytidylyltransferase A (PCYT1A, P49585)

## Metabolites
Adenosine diphosphate; Adenosine triphosphate; CDP-Choline; CDP-Ethanolamine; Carbon dioxide; Choline; Cytidine monophosphate; Cytidine triphosphate; DG(22:1(13Z)/16:0/0:0); Ethanolamine; Hydrogen Ion; O-Phosphoethanolamine; PC(22:1(13Z)/16:0); PE(22:1(13Z)/16:0); PE-NMe(22:1(13Z)/16:0); PE-NMe2(22:1(13Z)/16:0); PS(22:1(13Z)/16:0); Phosphorylcholine; Pyrophosphate; S-Adenosylhomocysteine; S-Adenosylmethionine

## References
PMID 19915674, PMID 22791820, PMID 10893425, PMID 24387990, PMID 24387991, PMID 7918629, PMID 9083101, PMID 14702039